One subsystem of completeGapfilledEcoliModel (Tjmoutinho/CANYUNs), a genome-scale metabolic model of an organism or community that the file does not name: 74 reactions and 64 genes.
The model file names no subsystems; reactions are grouped by the subsystem or pathway that their identifiers have in BiGG, VMH, KEGG or MetaCyc, so a group may be only a fragment of its pathway.

1. 4 aminobutyrate reversible transport in via proton symport
   4-Aminobutanoate [extracellular space] + H+ [extracellular space] <=> 4-Aminobutanoate [cytosol] + H+ [cytosol]
   Genes: fig_511145_12_peg_2755_b2663_VBIEscCol129921_2755_

2. Acetoacetate transport via proton symport
   Acetoacetate [extracellular space] + H+ [extracellular space] <=> Acetoacetate [cytosol] + H+ [cytosol]
   Genes: fig_511145_12_peg_2312_b2223_VBIEscCol129921_2312_

3. Acetaldehyde reversible transport
   Acetaldehyde [extracellular space] <=> Acetaldehyde [cytosol]
   Genes: none (spontaneous)

4. N-acetyl-D-mannosamine transport via PTS
   N-Acetyl-D-mannosamine [extracellular space] + Phosphoenolpyruvate [cytosol] => N-Acetyl-D-mannosamine 6-phosphate [cytosol] + Pyruvate [cytosol]
   Genes: fig_511145_12_peg_1894_b1817_VBIEscCol129921_1894_ and fig_511145_12_peg_1895_b1818_VBIEscCol129921_1895_ and fig_511145_12_peg_1896_b1819_VBIEscCol129921_1896_ and fig_511145_12_peg_2509_b2415_VBIEscCol129921_2509_ and fig_511145_12_peg_2510_b2416_VBIEscCol129921_2510_

5. N-acetylneuraminate proton symport
   N-Acetylneuraminate [extracellular space] + H+ [extracellular space] => N-Acetylneuraminate [cytosol] + H+ [cytosol]
   Genes: fig_511145_12_peg_3320_b3224_VBIEscCol129921_3320_

6. Adenine transport in via proton symport
   Adenine [extracellular space] + H+ [extracellular space] => Adenine [cytosol] + H+ [cytosol]
   Genes: fig_511145_12_peg_3774_b3654_VBIEscCol129921_3774_

7. 2 oxoglutarate reversible transport via symport
   2-Oxoglutarate [extracellular space] + H+ [extracellular space] <=> 2-Oxoglutarate [cytosol] + H+ [cytosol]
   Genes: fig_511145_12_peg_2690_b2587_VBIEscCol129921_2690_

8. L alanine reversible transport via proton symport
   L-Alanine [extracellular space] + H+ [extracellular space] <=> L-Alanine [cytosol] + H+ [cytosol]
   Genes: fig_511145_12_peg_4340_b4208_VBIEscCol129921_4340_ or fig_511145_12_peg_6_b0007_VBIEscCol129921_0006_

9. L arganine reversible transport via proton symport
   L-Arginine [extracellular space] + H+ [extracellular space] => L-Arginine [cytosol] + H+ [cytosol]
   Genes: fig_511145_12_peg_507_b0486_VBIEscCol129921_0507_

10. ARGtiDF
   L-Arginine [extracellular space] <=> L-Arginine [cytosol]
   Genes: fig_511145_12_peg_507_b0486_VBIEscCol129921_0507_

11. Aspartate transport via proton symport (2 H)
   L-Aspartate [extracellular space] + 2 H+ [extracellular space] => L-Aspartate [cytosol] + 2 H+ [cytosol]
   Genes: fig_511145_12_peg_3638_b3528_VBIEscCol129921_3638_

12. L-asparate transport via proton symport (3 H)
   L-Aspartate [extracellular space] + 3 H+ [extracellular space] => L-Aspartate [cytosol] + 3 H+ [cytosol]
   Genes: fig_511145_12_peg_4254_b4123_VBIEscCol129921_4254_ or fig_511145_12_peg_4269_b4138_VBIEscCol129921_4269_

13. Butyrate transport via proton symport, reversible
   Butyrate (n-C4:0) [extracellular space] + H+ [extracellular space] <=> Butyrate (n-C4:0) [cytosol] + H+ [cytosol]
   Genes: fig_511145_12_peg_2312_b2223_VBIEscCol129921_2312_

14. Benzoate transport (diffusion)
   Benzoate [extracellular space] <=> Benzoate [cytosol]
   Genes: none (spontaneous)

15. Lysine/Cadaverine antiporter
   1,5-Diaminopentane [cytosol] + H+ [extracellular space] + L-Lysine [extracellular space] => 1,5-Diaminopentane [extracellular space] + H+ [cytosol] + L-Lysine [cytosol]
   Genes: fig_511145_12_peg_4264_b4132_VBIEscCol129921_4264_

16. LYStiDF
   L-Lysine [extracellular space] <=> L-Lysine [cytosol]
   Genes: fig_511145_12_peg_507_b0486_VBIEscCol129921_0507_

17. Choline transport via proton symport
   Choline [extracellular space] + H+ [extracellular space] <=> Choline [cytosol] + H+ [cytosol]
   Genes: fig_511145_12_peg_1877_b1801_VBIEscCol129921_1877_ or fig_511145_12_peg_321_b0314_VBIEscCol129921_0321_

18. CO2 transporter via diffusion
   CO2 [extracellular space] <=> CO2 [cytosol]
   Genes: none (spontaneous)

19. Carnitine/butyrobetaine antiporter
   L-Carnitine [extracellular space] + Gamma-butyrobetaine [cytosol] => L-Carnitine [cytosol] + Gamma-butyrobetaine [extracellular space]
   Genes: fig_511145_12_peg_39_b0040_VBIEscCol129921_0039_

20. Deoxyadenosine transport in via proton symport
   Deoxyadenosine [extracellular space] + H+ [extracellular space] => Deoxyadenosine [cytosol] + H+ [cytosol]
   Genes: fig_511145_12_peg_2249_b2164_VBIEscCol129921_2249_ or fig_511145_12_peg_2490_b2393_VBIEscCol129921_2490_ or fig_511145_12_peg_3060_b2964_VBIEscCol129921_3060_

21. Deoxycytidine transport in via proton symport
   Deoxycytidine [extracellular space] + H+ [extracellular space] => Deoxycytidine [cytosol] + H+ [cytosol]
   Genes: fig_511145_12_peg_2246_b2161_VBIEscCol129921_2246_ or fig_511145_12_peg_2249_b2164_VBIEscCol129921_2249_ or fig_511145_12_peg_2490_b2393_VBIEscCol129921_2490_ or fig_511145_12_peg_3060_b2964_VBIEscCol129921_3060_

22. Deoxyguanosine transport in via proton symport
   Deoxyguanosine [extracellular space] + H+ [extracellular space] => Deoxyguanosine [cytosol] + H+ [cytosol]
   Genes: fig_511145_12_peg_3060_b2964_VBIEscCol129921_3060_

23. Deoxyinosine transport in via proton symport
   Deoxyinosine [extracellular space] + H+ [extracellular space] => Deoxyinosine [cytosol] + H+ [cytosol]
   Genes: fig_511145_12_peg_3060_b2964_VBIEscCol129921_3060_

24. D lactate transport via proton symport
   H+ [extracellular space] + D-Lactate [extracellular space] <=> H+ [cytosol] + D-Lactate [cytosol]
   Genes: fig_511145_12_peg_3069_b2975_VBIEscCol129921_3069_ or fig_511145_12_peg_3722_b3603_VBIEscCol129921_3722_

25. Deoxyribose transport via ABC system
   ATP [cytosol] + Deoxyribose [extracellular space] + H2O [cytosol] => ADP [cytosol] + Deoxyribose [cytosol] + H+ [cytosol] + Phosphate [cytosol]
   Genes: fig_511145_12_peg_1581_b1513_VBIEscCol129921_1581_ and fig_511145_12_peg_2649_b2548_VBIEscCol129921_2649_

26. Deoxyuridine transport in via proton symport
   Deoxyuridine [extracellular space] + H+ [extracellular space] => Deoxyuridine [cytosol] + H+ [cytosol]
   Genes: fig_511145_12_peg_2249_b2164_VBIEscCol129921_2249_ or fig_511145_12_peg_2490_b2393_VBIEscCol129921_2490_ or fig_511145_12_peg_3060_b2964_VBIEscCol129921_3060_

27. Formate transport via diffusion
   Formate [extracellular space] <=> Formate [cytosol]
   Genes: fig_511145_12_peg_2588_b2492_VBIEscCol129921_2588_ or fig_511145_12_peg_935_b0904_VBIEscCol129921_0935_

28. Fructose transport via PEP:Pyr PTS (f6p generating)
   D-Fructose [extracellular space] + Phosphoenolpyruvate [cytosol] => D-Fructose 6-phosphate [cytosol] + Pyruvate [cytosol]
   Genes: fig_511145_12_peg_1894_b1817_VBIEscCol129921_1894_ and fig_511145_12_peg_1895_b1818_VBIEscCol129921_1895_ and fig_511145_12_peg_1896_b1819_VBIEscCol129921_1896_ and fig_511145_12_peg_2509_b2415_VBIEscCol129921_2509_ and fig_511145_12_peg_2510_b2416_VBIEscCol129921_2510_

29. L-fucose transport via proton symport
   L-Fucose [extracellular space] + H+ [extracellular space] <=> L-Fucose [cytosol] + H+ [cytosol]
   Genes: fig_511145_12_peg_2901_b2801_VBIEscCol129921_2901_

30. Fumarate transport via proton symport (2 H)
   Fumarate [extracellular space] + 2 H+ [extracellular space] => Fumarate [cytosol] + 2 H+ [cytosol]
   Genes: fig_511145_12_peg_3638_b3528_VBIEscCol129921_3638_

31. Fumarate transport via proton symport (3 H)
   Fumarate [extracellular space] + 3 H+ [extracellular space] => Fumarate [cytosol] + 3 H+ [cytosol]
   Genes: fig_511145_12_peg_4254_b4123_VBIEscCol129921_4254_ or fig_511145_12_peg_4269_b4138_VBIEscCol129921_4269_ or fig_511145_12_peg_651_b0621_VBIEscCol129921_0651_

32. D-glucose transport in via proton symport
   D-Glucose [extracellular space] + H+ [extracellular space] => D-Glucose [cytosol] + H+ [cytosol]
   Genes: fig_511145_12_peg_3036_b2943_VBIEscCol129921_3036_

33. Glyceraldehyde facilitated diffusion
   D-Glyceraldehyde [extracellular space] <=> D-Glyceraldehyde [cytosol]
   Genes: fig_511145_12_peg_4044_b3927_VBIEscCol129921_4044_

34. Glycolate transport via proton symport, reversible
   Glycolate [extracellular space] + H+ [extracellular space] <=> Glycolate [cytosol] + H+ [cytosol]
   Genes: fig_511145_12_peg_3069_b2975_VBIEscCol129921_3069_ or fig_511145_12_peg_3722_b3603_VBIEscCol129921_3722_

35. Glycerol transport via channel
   Glycerol [cytosol] <=> Glycerol [extracellular space]
   Genes: fig_511145_12_peg_4044_b3927_VBIEscCol129921_4044_

36. Glycine reversible transport via proton symport
   Glycine [extracellular space] + H+ [extracellular space] <=> Glycine [cytosol] + H+ [cytosol]
   Genes: fig_511145_12_peg_1877_b1801_VBIEscCol129921_1877_ or fig_511145_12_peg_4340_b4208_VBIEscCol129921_4340_ or fig_511145_12_peg_6_b0007_VBIEscCol129921_0006_

37. Guanosine transport in via proton symport
   Guanosine [extracellular space] + H+ [extracellular space] => Guanosine [cytosol] + H+ [cytosol]
   Genes: fig_511145_12_peg_3060_b2964_VBIEscCol129921_3060_

38. Guanine reversible transport via proton symport
   Guanine [extracellular space] + H+ [extracellular space] => Guanine [cytosol] + H+ [cytosol]
   Genes: fig_511145_12_peg_3774_b3654_VBIEscCol129921_3774_

39. H2O transport via diffusion
   H2O [extracellular space] <=> H2O [cytosol]
   Genes: fig_511145_12_peg_904_b0875_VBIEscCol129921_0904_ (can also be spontaneous)

40. H2St
   Hydrogen sulfide [extracellular space] <=> Hydrogen sulfide [cytosol]
   Genes: none (spontaneous)

41. L-idonate transport via proton symport, reversible, EC 3.6.3
   H+ [extracellular space] + L-Idonate [extracellular space] <=> H+ [cytosol] + L-Idonate [cytosol]
   Genes: fig_511145_12_peg_4396_b4265_VBIEscCol129921_4396_

42. Indole transport via proton symport, reversible
   H+ [extracellular space] + Indole [extracellular space] <=> H+ [cytosol] + Indole [cytosol]
   Genes: fig_511145_12_peg_3256_b3161_VBIEscCol129921_3256_

43. Potassium reversible transport  via proton symport
   H+ [extracellular space] + Potassium [extracellular space] => H+ [cytosol] + Potassium [cytosol]
   Genes: fig_511145_12_peg_1422_b1363_VBIEscCol129921_1422_ or fig_511145_12_peg_3963_b3849_VBIEscCol129921_3963_

44. Lactose transport via proton symport
   H+ [extracellular space] + Lactose [extracellular space] <=> H+ [cytosol] + Lactose [cytosol]
   Genes: fig_511145_12_peg_351_b0343_VBIEscCol129921_0351_

45. L lactate reversible transport via proton symport
   H+ [extracellular space] + L-Lactate [extracellular space] <=> H+ [cytosol] + L-Lactate [cytosol]
   Genes: fig_511145_12_peg_3069_b2975_VBIEscCol129921_3069_ or fig_511145_12_peg_3722_b3603_VBIEscCol129921_3722_

46. L lysine reversible transport via proton symport
   H+ [extracellular space] + L-Lysine [extracellular space] => H+ [cytosol] + L-Lysine [cytosol]
   Genes: fig_511145_12_peg_2241_b2156_VBIEscCol129921_2241_

47. Malate transport via proton symport (2 H)
   2 H+ [extracellular space] + L-Malate [extracellular space] => 2 H+ [cytosol] + L-Malate [cytosol]
   Genes: fig_511145_12_peg_3638_b3528_VBIEscCol129921_3638_

48. Malate transport via proton symport (3 H)
   3 H+ [extracellular space] + L-Malate [extracellular space] => 3 H+ [cytosol] + L-Malate [cytosol]
   Genes: fig_511145_12_peg_4254_b4123_VBIEscCol129921_4254_ or fig_511145_12_peg_4269_b4138_VBIEscCol129921_4269_

49. Maltopentaose transport via ABC system
   ATP [cytosol] + H2O [cytosol] + Maltopentaose [extracellular space] => ADP [cytosol] + H+ [cytosol] + Maltopentaose [cytosol] + Phosphate [cytosol]
   Genes: fig_511145_12_peg_4147_b4032_VBIEscCol129921_4147_ and fig_511145_12_peg_4148_b4033_VBIEscCol129921_4148_ and fig_511145_12_peg_4149_b4034_VBIEscCol129921_4149_ and fig_511145_12_peg_4150_b4035_VBIEscCol129921_4150_ and fig_511145_12_peg_4151_b4036_VBIEscCol129921_4151_

50. Maltotetraose transport via ABC system, EC 3.6.3
   ATP [cytosol] + H2O [cytosol] + Maltotetraose [extracellular space] => ADP [cytosol] + H+ [cytosol] + Maltotetraose [cytosol] + Phosphate [cytosol]
   Genes: fig_511145_12_peg_4147_b4032_VBIEscCol129921_4147_ and fig_511145_12_peg_4148_b4033_VBIEscCol129921_4148_ and fig_511145_12_peg_4149_b4034_VBIEscCol129921_4149_ and fig_511145_12_peg_4150_b4035_VBIEscCol129921_4150_ and fig_511145_12_peg_4151_b4036_VBIEscCol129921_4151_

51. Melibiose transport in via symport
   H+ [extracellular space] + Melibiose [extracellular space] => H+ [cytosol] + Melibiose [cytosol]
   Genes: fig_511145_12_peg_4251_b4120_VBIEscCol129921_4251_

52. Sodium proton antiporter  HNA is 11
   H+ [extracellular space] + Sodium [cytosol] => H+ [cytosol] + Sodium [extracellular space]
   Genes: fig_511145_12_peg_1267_b1216_VBIEscCol129921_1267_ or fig_511145_12_peg_4187_b4065_VBIEscCol129921_4187_

53. Sodium proton antiporter (H:NA is 1.5)
   3 H+ [extracellular space] + 2 Sodium [cytosol] => 3 H+ [cytosol] + 2 Sodium [extracellular space]
   Genes: fig_511145_12_peg_1231_b1186_VBIEscCol129921_1231_

54. Ammonia reversible transport
   Ammonium [extracellular space] <=> Ammonium [cytosol]
   Genes: fig_511145_12_peg_470_b0451_VBIEscCol129921_0470_ (can also be spontaneous)

55. NMN permease
   NMN [extracellular space] => NMN [cytosol]
   Genes: fig_511145_12_peg_776_b0751_VBIEscCol129921_0776_

56. O2 transport  diffusion
   O2 [extracellular space] <=> O2 [cytosol]
   Genes: none (spontaneous)

57. Phosphate reversible transport via symport
   H+ [extracellular space] + Phosphate [extracellular space] <=> H+ [cytosol] + Phosphate [cytosol]
   Genes: fig_511145_12_peg_3082_b2987_VBIEscCol129921_3082_ or fig_511145_12_peg_3594_b3493_VBIEscCol129921_3594_

58. Pantothenate sodium symporter
   Sodium [extracellular space] + (R)-Pantothenate [extracellular space] <=> Sodium [cytosol] + (R)-Pantothenate [cytosol]
   Genes: fig_511145_12_peg_3357_b3258_VBIEscCol129921_3357_

59. L proline reversible transport via proton symport
   H+ [extracellular space] + L-Proline [extracellular space] <=> H+ [cytosol] + L-Proline [cytosol]
   Genes: fig_511145_12_peg_418_b0402_VBIEscCol129921_0418_ or fig_511145_12_peg_4242_b4111_VBIEscCol129921_4242_

60. Na+/Proline-L symporter
   Sodium [extracellular space] + L-Proline [extracellular space] => Sodium [cytosol] + L-Proline [cytosol]
   Genes: fig_511145_12_peg_1055_b1015_VBIEscCol129921_1055_

61. Putrescine transport in via proton symport, reversible
   H+ [extracellular space] + Putrescine [extracellular space] => H+ [cytosol] + Putrescine [cytosol]
   Genes: fig_511145_12_peg_722_b0692_VBIEscCol129921_0722_

62. Putrescine/ornithine antiporter
   Ornithine [cytosol] + Putrescine [extracellular space] <=> Ornithine [extracellular space] + Putrescine [cytosol]
   Genes: fig_511145_12_peg_722_b0692_VBIEscCol129921_0722_

63. Ornithine transport via diffusion
   Ornithine [extracellular space] <=> Ornithine [cytosol]
   Genes: fig_511145_12_peg_507_b0486_VBIEscCol129921_0507_

64. L-serine via sodium symport
   Sodium [extracellular space] + L-Serine [extracellular space] => Sodium [cytosol] + L-Serine [cytosol]
   Genes: fig_511145_12_peg_3184_b3089_VBIEscCol129921_3184_

65. SO4t4 2
   2 Sodium [extracellular space] + Sulfate [extracellular space] => 2 Sodium [cytosol] + Sulfate [cytosol]
   Genes: fig_511145_12_peg_2386_b2292_VBIEscCol129921_2386_

66. Spermidine transport out via proton antiport
   H+ [extracellular space] + Spermidine [cytosol] => H+ [cytosol] + Spermidine [extracellular space]
   Genes: fig_511145_12_peg_1094_b1053_VBIEscCol129921_1094_

67. L-threonine  via sodium symport
   Sodium [extracellular space] + L-Threonine [extracellular space] => Sodium [cytosol] + L-Threonine [cytosol]
   Genes: fig_511145_12_peg_3184_b3089_VBIEscCol129921_3184_

68. Urea transport via facilitate diffusion
   Urea [extracellular space] <=> Urea [cytosol]
   Genes: fig_511145_12_peg_4044_b3927_VBIEscCol129921_4044_

69. Uridine transport in via proton symport
   H+ [extracellular space] + Uridine [extracellular space] => H+ [cytosol] + Uridine [cytosol]
   Genes: fig_511145_12_peg_2246_b2161_VBIEscCol129921_2246_ or fig_511145_12_peg_2249_b2164_VBIEscCol129921_2249_ or fig_511145_12_peg_2490_b2393_VBIEscCol129921_2490_ or fig_511145_12_peg_2499_b2406_VBIEscCol129921_2499_ or fig_511145_12_peg_3060_b2964_VBIEscCol129921_3060_

70. Xanthosine transport in via proton symport
   H+ [extracellular space] + Xanthosine [extracellular space] <=> H+ [cytosol] + Xanthosine [cytosol]
   Genes: fig_511145_12_peg_2499_b2406_VBIEscCol129921_2499_

71. Mannose-6-phosphate transport via phosphate antiport
   D-Mannose 6-phosphate [extracellular space] + 2 Phosphate [cytosol] => D-Mannose 6-phosphate [cytosol] + 2 Phosphate [extracellular space]

72. Citrate transport via succinate antiport
   Citrate [extracellular space] + Succinate [cytosol] => Citrate [cytosol] + Succinate [extracellular space]
   Genes: fig_511145_12_peg_642_b0612_VBIEscCol129921_0642_

73. Succinate transport via proton symport (2 H)
   2 H+ [extracellular space] + Succinate [extracellular space] => 2 H+ [cytosol] + Succinate [cytosol]
   Genes: fig_511145_12_peg_3638_b3528_VBIEscCol129921_3638_

74. Succintate transport via proton symport (3 H)
   3 H+ [extracellular space] + Succinate [extracellular space] => 3 H+ [cytosol] + Succinate [cytosol]
   Genes: fig_511145_12_peg_4254_b4123_VBIEscCol129921_4254_ or fig_511145_12_peg_4269_b4138_VBIEscCol129921_4269_

Genes: fig_511145_12_peg_2755_b2663_VBIEscCol129921_2755_, fig_511145_12_peg_2312_b2223_VBIEscCol129921_2312_, fig_511145_12_peg_1894_b1817_VBIEscCol129921_1894_, fig_511145_12_peg_1895_b1818_VBIEscCol129921_1895_, fig_511145_12_peg_1896_b1819_VBIEscCol129921_1896_, fig_511145_12_peg_2509_b2415_VBIEscCol129921_2509_, fig_511145_12_peg_2510_b2416_VBIEscCol129921_2510_, fig_511145_12_peg_3320_b3224_VBIEscCol129921_3320_, fig_511145_12_peg_3774_b3654_VBIEscCol129921_3774_, fig_511145_12_peg_2690_b2587_VBIEscCol129921_2690_, fig_511145_12_peg_4340_b4208_VBIEscCol129921_4340_, fig_511145_12_peg_6_b0007_VBIEscCol129921_0006_, fig_511145_12_peg_507_b0486_VBIEscCol129921_0507_, fig_511145_12_peg_3638_b3528_VBIEscCol129921_3638_, fig_511145_12_peg_4254_b4123_VBIEscCol129921_4254_, fig_511145_12_peg_4269_b4138_VBIEscCol129921_4269_, fig_511145_12_peg_4264_b4132_VBIEscCol129921_4264_, fig_511145_12_peg_1877_b1801_VBIEscCol129921_1877_, fig_511145_12_peg_321_b0314_VBIEscCol129921_0321_, fig_511145_12_peg_642_b0612_VBIEscCol129921_0642_, fig_511145_12_peg_39_b0040_VBIEscCol129921_0039_, fig_511145_12_peg_2249_b2164_VBIEscCol129921_2249_, fig_511145_12_peg_2490_b2393_VBIEscCol129921_2490_, fig_511145_12_peg_3060_b2964_VBIEscCol129921_3060_, fig_511145_12_peg_2246_b2161_VBIEscCol129921_2246_, fig_511145_12_peg_3069_b2975_VBIEscCol129921_3069_, fig_511145_12_peg_3722_b3603_VBIEscCol129921_3722_, fig_511145_12_peg_1581_b1513_VBIEscCol129921_1581_, fig_511145_12_peg_2649_b2548_VBIEscCol129921_2649_, fig_511145_12_peg_2588_b2492_VBIEscCol129921_2588_, fig_511145_12_peg_935_b0904_VBIEscCol129921_0935_, fig_511145_12_peg_2901_b2801_VBIEscCol129921_2901_, fig_511145_12_peg_651_b0621_VBIEscCol129921_0651_, fig_511145_12_peg_3036_b2943_VBIEscCol129921_3036_, fig_511145_12_peg_4044_b3927_VBIEscCol129921_4044_, fig_511145_12_peg_904_b0875_VBIEscCol129921_0904_, fig_511145_12_peg_4396_b4265_VBIEscCol129921_4396_, fig_511145_12_peg_3256_b3161_VBIEscCol129921_3256_, fig_511145_12_peg_1422_b1363_VBIEscCol129921_1422_, fig_511145_12_peg_3963_b3849_VBIEscCol129921_3963_, fig_511145_12_peg_351_b0343_VBIEscCol129921_0351_, fig_511145_12_peg_2241_b2156_VBIEscCol129921_2241_, fig_511145_12_peg_4147_b4032_VBIEscCol129921_4147_, fig_511145_12_peg_4148_b4033_VBIEscCol129921_4148_, fig_511145_12_peg_4149_b4034_VBIEscCol129921_4149_, fig_511145_12_peg_4150_b4035_VBIEscCol129921_4150_, fig_511145_12_peg_4151_b4036_VBIEscCol129921_4151_, fig_511145_12_peg_4251_b4120_VBIEscCol129921_4251_, fig_511145_12_peg_1267_b1216_VBIEscCol129921_1267_, fig_511145_12_peg_4187_b4065_VBIEscCol129921_4187_, fig_511145_12_peg_1231_b1186_VBIEscCol129921_1231_, fig_511145_12_peg_470_b0451_VBIEscCol129921_0470_, fig_511145_12_peg_776_b0751_VBIEscCol129921_0776_, fig_511145_12_peg_3082_b2987_VBIEscCol129921_3082_, fig_511145_12_peg_3594_b3493_VBIEscCol129921_3594_, fig_511145_12_peg_3357_b3258_VBIEscCol129921_3357_, fig_511145_12_peg_418_b0402_VBIEscCol129921_0418_, fig_511145_12_peg_4242_b4111_VBIEscCol129921_4242_, fig_511145_12_peg_1055_b1015_VBIEscCol129921_1055_, fig_511145_12_peg_722_b0692_VBIEscCol129921_0722_, fig_511145_12_peg_3184_b3089_VBIEscCol129921_3184_, fig_511145_12_peg_2386_b2292_VBIEscCol129921_2386_, fig_511145_12_peg_1094_b1053_VBIEscCol129921_1094_, fig_511145_12_peg_2499_b2406_VBIEscCol129921_2499_

Subsystem: Transport, extracellular